Path2Models BMID000000141389: Reactions with no subsystem (part 3 of 4)
Organism: Desulfurispirillum indicum (strain ATCC BAA-1389 / S5)
540 reactions and 334 genes.

274. MNXR24137_i, EC 3.2.2.27
   uracil + an AP(apurinic or apyrimidinic) site created by glycosylic bond cleavage <-> a DNA with uracil  (intracellular)
   Genes: MetaCyc_GHGZ_694_MONOMER

275. MNXR62085_i, EC 2.4.2.29
   H(+) + queuine + a guanine34 in tRNA <-> guanine + queuosine at position 34 of a tRNA  (intracellular)
   Genes: MetaCyc_GHGZ_2411_MONOMER

276. MNXR49556_i
   an epoxyqueuosine34 in tRNA <-> queuosine at position 34 of a tRNA  (intracellular)

277. MNXR1632_i, EC 2.1.1.64
   H(+) + S-adenosyl-L-homocysteine + ubiquinol-8 <-> S-adenosyl-L-methionine + 3-demethylubiquinol-8  (intracellular)
   Genes: MetaCyc_GHGZ_698_MONOMER

278. MNXR57577_i, EC 4.1.99.17
   3 H(+) + 5'-deoxyadenosine + formate + L-methionine zwitterion + 4-amino-2-methyl-5-phosphonatomethylpyrimidine(2-) + carbon monoxide <-> S-adenosyl-L-methionine + 5-amino-1-(5-phosphonato-D-ribosyl)imidazol-3-ium  (intracellular)
   Genes: MetaCyc_GHGZ_1547_MONOMER

279. MNXR62389_i, EC 2.1.1.197
   S-adenosyl-L-homocysteine + malonyl-CoA methyl ester <-> S-adenosyl-L-methionine + malonyl-CoA  (intracellular)

280. MNXR63875_i, EC 6.4.1.2
   a biotinylated [BCCP dimer] + malonyl-CoA <-> a carboxylated-biotinylated [BCCP dimer] + acetyl-CoA(4-)  (intracellular)

281. MNXR63950_i, EC 2.3.1.16, 2.3.1.n11
   CoA + 3-oxo-5,6-dehydrosuberyl-CoA <-> acetyl-CoA(4-) + 2,3-dehydroadipyl-CoA  (intracellular)
   Genes: MetaCyc_GHGZ_1440_MONOMER

282. MNXR63951_i, EC 4.2.1.17
   H2O + 2,3-dehydroadipyl-CoA <-> 3-hydroxyadipyl-CoA  (intracellular)
   Genes: MetaCyc_GHGZ_1429_MONOMER

283. MNXR55229_i
   3 H(+) + acetyl-CoA(4-) + 3-hydroxyadipyl-CoA <-> CoA + 2-[(1R,6S)-1,6-dihydroxycyclohexa-2,4-dien-1-yl]acetyl-coA + 2 H2O  (intracellular)
   Genes: MetaCyc_GHGZ_1429_MONOMER

284. MNXR63213_i, EC 2.3.1.174
   CoA + 3-oxoadipyl-CoA(5-) <-> acetyl-CoA(4-) + succinyl-CoA  (intracellular)
   Genes: MetaCyc_GHGZ_1440_MONOMER

285. MNXR64188_i, EC 6.2.1.4
   H(+) + CoA + succinate(2-) + GTP <-> GDP(2-) + phosphate + succinyl-CoA  (intracellular)
   Genes: MetaCyc_GHGZ_309_MONOMER

286. MNXR64187_i, EC 6.2.1.5
   ADP + phosphate + succinyl-CoA <-> CoA + succinate(2-) + ATP  (intracellular)
   Genes: MetaCyc_GHGZ_309_MONOMER or MetaCyc_GHGZ_308_MONOMER

287. MNXR64155_i, EC 2.8.3.5
   acetoacetate + succinyl-CoA <-> succinate(2-) + acetoacetyl-CoA  (intracellular)

288. MNXR61623_i, EC 2.8.3.9
   acetoacetate + butanoyl-CoA <-> butyrate + acetoacetyl-CoA  (intracellular)

289. MNXR61851_i, EC 2.3.1.9
   CoA + acetoacetyl-CoA <-> 2 acetyl-CoA(4-)  (intracellular)
   Genes: MetaCyc_GHGZ_1440_MONOMER or MetaCyc_GHGZ_1431_MONOMER

290. MNXR22346_i, EC 3.1.2.-
   H2O + 3-[(3aS,4S,5R,7aS)-5-hydroxy-7a-methyl-1-oxo-octahydro-1H-inden-4-yl]-3-oxopropanoyl-CoA <-> H(+) + 3-[(3aS,4S,5R,7aS)-5-hydroxy-7a-methyl-1-oxo-octahydro-1H-indene-4-carboxylate + acetyl-CoA(4-)  (intracellular)

291. MNXR62429_i, EC 1.1.1.35
   H(+) + NADH(2-) + acetoacetyl-CoA <-> (S)-3-hydroxybutanoyl-CoA(4-) + NAD(+)  (intracellular)
   Genes: MetaCyc_GHGZ_1430_MONOMER or MetaCyc_GHGZ_1441_MONOMER

292. MNXR22324_i, EC 1.1.1.35
   H(+) + NADH(2-) + 3,22-dioxochol-4-en-24-oyl-CoA <-> NAD(+) + 22-hydroxy-3-oxochol-4-en-24-oyl-CoA  (intracellular)
   Genes: MetaCyc_GHGZ_1430_MONOMER or MetaCyc_GHGZ_1441_MONOMER

293. MNXR21331_i, EC 1.1.1.35
   H(+) + NADH(2-) + 4-hydroxybenzoyl-acetyl-CoA <-> 3-(4-hydroxyphenyl)-3-hydroxy-propionyl-CoA + NAD(+)  (intracellular)
   Genes: MetaCyc_GHGZ_1430_MONOMER or MetaCyc_GHGZ_1441_MONOMER

294. MNXR21330_i, EC 4.2.1.17
   H2O + 4-coumaroyl-CoA <-> 3-(4-hydroxyphenyl)-3-hydroxy-propionyl-CoA  (intracellular)
   Genes: MetaCyc_GHGZ_1429_MONOMER

295. MNXR61938_i, EC 6.5.1.2
   DNA + NAD(+) + (deoxynucleotides)(m) <-> AMP + beta-nicotinamide D-ribonucleotide + (deoxynucleotides)(m)  (intracellular)
   Genes: MetaCyc_GHGZ_672_MONOMER or MetaCyc_GHGZ_934_MONOMER

296. MNXR61937_i, EC 6.5.1.1
   diphosphate(3-) + AMP + deoxyribonucleotide <-> deoxyribonucleotide + ATP + (deoxynucleotides)(m)  (intracellular)
   Genes: MetaCyc_GHGZ_672_MONOMER

297. MNXR62629_i, EC 1.1.1.35
   H(+) + NADH(2-) + 3-oxohexanoyl-CoA <-> (S)-3-hydroxyhexanoyl-CoA + NAD(+)  (intracellular)
   Genes: MetaCyc_GHGZ_1430_MONOMER or MetaCyc_GHGZ_1441_MONOMER

298. MNXR62610_i, EC 1.1.1.35
   H(+) + NADH(2-) + 3-oxodecanoyl-CoA <-> (S)-3-hydroxydecanoyl-CoA + NAD(+)  (intracellular)
   Genes: MetaCyc_GHGZ_1430_MONOMER or MetaCyc_GHGZ_1441_MONOMER

299. MNXR22345_i, EC 1.1.1.35
   H(+) + NADH(2-) + 3-[(3aS,4S,5R,7aS)-5-hydroxy-7a-methyl-1-oxo-octahydro-1H-inden-4-yl]-3-oxopropanoyl-CoA <-> NAD(+) + 3-[(3aS,4S,5R,7aS)-5-hydroxy-7a-methyl-1-oxo-octahydro-1H-inden-4-yl]-3-hydroxypropanoyl-CoA  (intracellular)
   Genes: MetaCyc_GHGZ_1430_MONOMER or MetaCyc_GHGZ_1441_MONOMER

300. MNXR22344_i, EC 4.2.1.-
   H2O + (2E)-3-[(3aS,4S,5R,7aS)-5-hydroxy-7a-methyl-1-oxo-octahydro-1H-inden-4-yl]prop-2-enoyl-CoA <-> 3-[(3aS,4S,5R,7aS)-5-hydroxy-7a-methyl-1-oxo-octahydro-1H-inden-4-yl]-3-hydroxypropanoyl-CoA  (intracellular)

301. MNXR22320_i, EC 1.1.1.35
   H(+) + NADH(2-) + 3,24-dioxocholest-4-en-26-oyl-CoA <-> NAD(+) + 24-hydroxy-3-oxocholest-4-en-26-oyl-CoA  (intracellular)
   Genes: MetaCyc_GHGZ_1430_MONOMER or MetaCyc_GHGZ_1441_MONOMER

302. MNXR61444_i, EC 1.1.1.211, 1.1.1.35
   H(+) + NADH(2-) + 3-oxo-fatty acyl-CoA(4-) <-> a (3S)-3-hydroxyacyl-CoA + NAD(+)  (intracellular)
   Genes: MetaCyc_GHGZ_1430_MONOMER or MetaCyc_GHGZ_1441_MONOMER

303. MNXR20333_i, EC 4.2.1.17, 4.2.1.74
   H2O + a trans-2-enoyl-CoA <-> a (3S)-3-hydroxyacyl-CoA  (intracellular)
   Genes: MetaCyc_GHGZ_1429_MONOMER

304. 4-(phosphonooxy)threonine:NAD oxidoreductase (MNXR16307_i), EC 1.1.1.262
   NADH(2-) + 3-ammonio-2-oxopropyl phosphate(1-) + CO(2) <-> 4-(phosphonooxy)-L-threonine + NAD(+)  (intracellular)
   Genes: MetaCyc_GHGZ_2359_MONOMER

305. MNXR23934_i, EC 1.3.1.9
   H(+) + NADH(2-) + a trans-octadec-2-enoyl-[acp] <-> a stearoyl-[acp] + NAD(+)  (intracellular)

306. MNXR63775_i, EC 3.1.2.14
   H2O + a stearoyl-[acp] <-> H(+) + stearate + holo-[acyl-carrier protein]  (intracellular)

307. MNXR37790_i
   a 3-oxo-petroslinoyl-[acp] + CO(2) + holo-[acyl-carrier protein] <-> a Δ4-hexadecenoyl-[acp] + a malonyl-[acp]  (intracellular)

308. MNXR62388_i, EC 2.3.1.180
   a 3-oxo-glutaryl-[acp] methyl ester + CoA + CO(2) <-> a malonyl-[acp] + malonyl-CoA methyl ester  (intracellular)

309. MNXR36778_i, EC 2.3.1.179
   a 3-oxo-cis-vaccenoyl-[acp] + CO(2) + holo-[acyl-carrier protein] <-> a palmitoleoyl-[acp] + a malonyl-[acp]  (intracellular)

310. MNXR62017_i, EC 2.3.1.39
   H(+) + holo-[acyl-carrier protein] + malonyl-CoA <-> CoA + a malonyl-[acp]  (intracellular)
   Genes: MetaCyc_GHGZ_591_MONOMER

311. MNXR64084_i, EC 2.3.1.41
   a cis-delta15-C34:1-[acp] + a malonyl-[acp] <-> a cis-delta17-3-oxo-C36:1-[acp] + CO(2) + holo-[acyl-carrier protein]  (intracellular)
   Genes: MetaCyc_GHGZ_592_MONOMER

312. MNXR64086_i, EC 1.1.1.100
   H(+) + a cis-delta17-3-oxo-C36:1-[acp] + NADPH <-> a cis-delta17-3-hydroxyC36:1-[acp] + NADP(+)  (intracellular)
   Genes: MetaCyc_GHGZ_590_MONOMER

313. MNXR3146_i, EC 1.1.1.86
   H(+) + (S)-2-hydroxy-2-ethyl-3-oxobutanoate + NADPH <-> (2R,3R)-2,3-dihydroxy-3-methylpentanoate + NADP(+)  (intracellular)
   Genes: MetaCyc_GHGZ_707_MONOMER

314. MNXR64079_i, EC 1.1.1.100
   H(+) + a cis,cis-delta17,29-3-oxo-C48:2-[acp] + NADPH <-> a cis,cis-delta17,29-3-hydroxyC48:2-[acp] + NADP(+)  (intracellular)
   Genes: MetaCyc_GHGZ_590_MONOMER

315. MNXR64021_i, EC 1.1.1.100
   H(+) + a cis-delta11-3-oxo-C30:1-[acp] + NADPH <-> a cis-delta11-3-hydroxyC30:1-[acp] + NADP(+)  (intracellular)
   Genes: MetaCyc_GHGZ_590_MONOMER

316. MNXR64012_i, EC 1.1.1.100
   H(+) + a cis-delta19-3-oxo-C38:1-[acp] + NADPH <-> a cis-delta19-3-hydroxyC38:1-[acp] + NADP(+)  (intracellular)
   Genes: MetaCyc_GHGZ_590_MONOMER

317. MNXR64031_i, EC 1.1.1.100
   H(+) + a cis,cis-delta13,25-3-oxo-C44:2-[acp] + NADPH <-> a cis,cis-delta13,25-3-hydroxyC44:2-[acp] + NADP(+)  (intracellular)
   Genes: MetaCyc_GHGZ_590_MONOMER

318. MNXR23892_i, EC 1.1.1.100
   H(+) + a 3-oxo-cis-vaccenoyl-[acp] + NADPH <-> a (R)-3-hydroxy-cis-vaccenoyl-[acp] + NADP(+)  (intracellular)
   Genes: MetaCyc_GHGZ_590_MONOMER

319. MNXR23893_i, EC 4.2.1.59
   a (R)-3-hydroxy-cis-vaccenoyl-[acp] <-> a cis-vaccen-2-enoyl-[acp] + H2O  (intracellular)

320. MNXR20965_i, EC 1.1.1.100
   H(+) + a 3-oxo-cis-Δ7-tetradecenoyl-[acp] + NADPH <-> a 3R-hydroxy cis Δ7-tetradecenoyl-[acp] + NADP(+)  (intracellular)
   Genes: MetaCyc_GHGZ_590_MONOMER

321. MNXR20966_i, EC 4.2.1.59
   a 3R-hydroxy cis Δ7-tetradecenoyl-[acp] <-> a trans-Δ3-cis-Δ7-tetradecenoyl-[acp] + H2O  (intracellular)

322. MNXR64085_i, EC 1.1.1.100
   H(+) + a cis,cis-delta11,29-3-oxo-C48:2-[acp] + NADPH <-> a cis,cis-delta11,29-3-hydroxy C48:2-[acp] + NADP(+)  (intracellular)
   Genes: MetaCyc_GHGZ_590_MONOMER

323. MNXR64074_i, EC 1.1.1.100
   H(+) + a cis,cis-delta21,39-3-oxo-C58:2-[acp] + NADPH <-> a cis,cis-delta21,39-3-hydroxyC58:2-[acp] + NADP(+)  (intracellular)
   Genes: MetaCyc_GHGZ_590_MONOMER

324. MNXR64040_i, EC 1.1.1.100
   H(+) + a cis,cis-delta7,19-3-oxo-C38:2-[acp] + NADPH <-> a cis,cis-delta7,19-3-hydroxyC38:2-[acp] + NADP(+)  (intracellular)
   Genes: MetaCyc_GHGZ_590_MONOMER

325. MNXR21510_i, EC 1.1.1.100
   H(+) + a 3-oxo-pimelyl-[acp] methyl ester + NADPH <-> a 3R-hydroxypimelyl-[acp] methyl ester + NADP(+)  (intracellular)
   Genes: MetaCyc_GHGZ_590_MONOMER

326. MNXR21511_i, EC 4.2.1.59
   a 3R-hydroxypimelyl-[acp] methyl ester <-> an enoylpimelyl-[acp] methyl ester + H2O  (intracellular)

327. MNXR64091_i, EC 1.1.1.100
   H(+) + a cis,cis-delta19,31-3-oxo-C50:2-[acp] + NADPH <-> a cis,cis-delta19,31-3-hydroxyC50:2-[acp] + NADP(+)  (intracellular)
   Genes: MetaCyc_GHGZ_590_MONOMER

328. MNXR64024_i, EC 1.1.1.100
   H(+) + a cis,cis-delta5,23-3-oxo-C42:2-[acp] + NADPH <-> a cis,cis-delta5,23-3-hydroxyC42:2-[acp] + NADP(+)  (intracellular)
   Genes: MetaCyc_GHGZ_590_MONOMER

329. MNXR64017_i, EC 1.1.1.100
   H(+) + a cis,cis-delta15,33-3-oxo-C52:2-[acp] + NADPH <-> a cis,cis-delta15,33-3-hydroxy C52:2-[acp] + NADP(+)  (intracellular)
   Genes: MetaCyc_GHGZ_590_MONOMER

330. MNXR64056_i, EC 1.1.1.100
   H(+) + a cis,cis-delta7,25-3-oxo-C44:2-[acp] + NADPH <-> a cis,cis-delta7,25-3-hydroxyC44:2-[acp] + NADP(+)  (intracellular)
   Genes: MetaCyc_GHGZ_590_MONOMER

331. MNXR62742_i, EC 1.1.1.100
   H(+) + NADPH + a 3-oxo-docosapentaenoyl [acp] <-> NADP(+) + 3R-hydroxy-docosapentaenoyl [acp]  (intracellular)
   Genes: MetaCyc_GHGZ_590_MONOMER

332. MNXR20969_i, EC 1.1.1.100
   H(+) + a 3-oxo-cis-Δ9-hexadecenoyl-[acp] + NADPH <-> a 3R-hydroxy cis Δ9-hexadecenoyl-[acp] + NADP(+)  (intracellular)
   Genes: MetaCyc_GHGZ_590_MONOMER

333. MNXR20970_i, EC 4.2.1.59
   a 3R-hydroxy cis Δ9-hexadecenoyl-[acp] <-> a trans-Δ3-cis-Δ9-hexadecenoyl-[acp] + H2O  (intracellular)

334. MNXR23864_i, EC 1.1.1.100
   H(+) + NADPH + a 3-oxo-hexanoyl-[acp] <-> an (R)-3-hydroxyhexanoyl-[acp] + NADP(+)  (intracellular)
   Genes: MetaCyc_GHGZ_590_MONOMER

335. MNXR23865_i, EC 4.2.1.59
   H2O + a trans hex-2-enoyl-[acp] <-> an (R)-3-hydroxyhexanoyl-[acp]  (intracellular)

336. MNXR38093_i, EC 2.3.1.191
   H(+) + UDP-2,3-bis(3-hydroxytetradecanoyl)-D-glucosamine(2-) + holo-[acyl-carrier protein] <-> UDP-3-O-[(3R)-3-hydroxytetradecanoyl]-D-glucosamine(1-) + an (3R)-3-hydroxymyristoyl-[acp]  (intracellular)
   Genes: MetaCyc_GHGZ_1653_MONOMER

337. MNXR23879_i, EC 4.2.1.59
   H2O + a trans tetradec-2-enoyl-[acp] <-> an (3R)-3-hydroxymyristoyl-[acp]  (intracellular)

338. MNXR64009_i, EC 2.3.1.41
   a cis-delta17-C36:1-[acp] + a malonyl-[acp] <-> a cis-delta19-3-oxo-C38:1-[acp] + CO(2) + holo-[acyl-carrier protein]  (intracellular)
   Genes: MetaCyc_GHGZ_592_MONOMER

339. MNXR64020_i, EC 2.3.1.41
   a cis-delta11-3-oxo-C30:1-[acp] + CO(2) + holo-[acyl-carrier protein] <-> a cis-delta9-C28:1-[acp] + a malonyl-[acp]  (intracellular)
   Genes: MetaCyc_GHGZ_592_MONOMER

340. MNXR61462_i, EC 1.2.2.4
   2 H(+) + 2 ferrocytochrome b-561 + CO(2) <-> 2 ferricytochrome b-561 + H2O + carbon monoxide  (intracellular)
   Genes: MetaCyc_GHGZ_2054_MONOMER or MetaCyc_GHGZ_2055_MONOMER

341. MNXR63219_i
   H(+) + a 2(R)-hydroperoxy fatty acid <-> CO(2) + H2O + fatty aldehyde  (intracellular)

342. MNXR64061_i, EC 6.4.1.3
   H(+) + 2-carboxyl-cerotoyl-CoA <-> hexacosanoyl-CoA + CO(2)  (intracellular)
   Genes: MetaCyc_GHGZ_2410_MONOMER

343. MNXR62640_i, EC 2.5.1.3
   2 H(+) + 2-Methyl-4-amino-5-hydroxymethylpyrimidine diphosphate + 2-(2-carboxy-4-methylthiazol-5-yl)ethyl phosphate <-> diphosphate(3-) + CO(2) + thiamine(1+) monophosphate(2-)  (intracellular)
   Genes: MetaCyc_GHGZ_2278_MONOMER

344. MNXR22038_i
   H(+) + a reduced hydrogenase 3 + CO(2) <-> an oxidized hydrogenase 3 + formate  (intracellular)

345. MNXR62576_i
   2 H(+) + a reduced hydrogenase 3 <-> an oxidized hydrogenase 3 + H2  (intracellular)
   Genes: MetaCyc_GHGZ_449_MONOMER or MetaCyc_GHGZ_1105_MONOMER

346. Formyl-L-methionyl peptide amidohydrolase (MNXR7342_i), EC 3.5.1.88
   H2O + formyl-L-methionyl peptide <-> H(+) + formate + methionyl peptide  (intracellular)
   Genes: MetaCyc_GHGZ_549_MONOMER

347. GTP 7,8-8,9-dihydrolase (MNXR2834_i), EC 3.5.4.16
   H2O + GTP <-> H(+) + formate + 7,8-dihydroneopterin 3'-triphosphate(4-)  (intracellular)
   Genes: MetaCyc_GHGZ_865_MONOMER

348. glycinamide ribonucleotide transformylase (MNXR2552_i), EC 2.1.2.-
   H(+) + N(2)-formyl-N(1)-(5-phospho-D-ribosyl)glycinamide(2-) + ADP + phosphate <-> ATP + formate + N(1)-(5-phospho-D-ribosyl)glycinamide(1-)  (intracellular)
   Genes: MetaCyc_GHGZ_2507_MONOMER

349. R03758 (MNXR731_i), EC 1.1.1.103
   2 H(+) + L-2-amino-3-oxobutanoate <-> ammonioacetone + CO(2)  (intracellular)

350. MNXR63196_i, EC 6.3.4.19
   2 H(+) + diphosphate(3-) + AMP + a [tRNAIle2]-2-lysidine34 <-> a [tRNAIle2]-cytidine34 + ATP + L-lysinium(1+)  (intracellular)
   Genes: MetaCyc_GHGZ_2370_MONOMER

351. diphosphate phosphohydrolase (MNXR4373_i), EC 3.6.1.1
   H(+) + 2 phosphate <-> diphosphate(3-) + H2O  (intracellular)
   Genes: MetaCyc_GHGZ_1888_MONOMER or MetaCyc_GHGZ_1945_MONOMER

352. MNXR24304_i, EC 2.1.3.-
   diphosphate(3-) + AMP + MONOMER0-4166 + phosphate <-> carbamoyl phosphate(2-) + EG10487-MONOMER + ATP  (intracellular)
   Genes: MetaCyc_GHGZ_1329_MONOMER

353. MNXR20176_i, EC 6.3.4.15
   a biotinylated [BCCP monomer] + diphosphate(3-) + AMP <-> a [biotin-carboxyl-carrier protein monomer] + ATP + biotin  (intracellular)
   Genes: MetaCyc_GHGZ_103_MONOMER or MetaCyc_GHGZ_499_MONOMER

354. MNXR63945_i, EC 3.1.7.2
   H(+) + diphosphate(3-) + GTP <-> H(+) + guanosine 3'-diphosphate 5'-triphosphate + H2O  (intracellular)
   Genes: MetaCyc_GHGZ_2390_MONOMER

355. MNXR63935_i, EC 2.5.1.75
   Dimethylallyl diphosphate + polynucleotide <-> diphosphate(3-) + a tRNA containing N6-dimethylallyladenosine  (intracellular)
   Genes: MetaCyc_GHGZ_2097_MONOMER

356. MNXR62071_i, EC 2.7.7.19
   ATP + messenger RNA <-> diphosphate(3-) + messenger RNA  (intracellular)
   Genes: MetaCyc_GHGZ_252_MONOMER or MetaCyc_GHGZ_257_MONOMER

357. MNXR14612_i, EC 2.7.7.48, 2.7.7.6
   diphosphate(3-) + RNA <-> RNA + ribonucleoside triphosphate  (intracellular)
   Genes: MetaCyc_GHGZ_365_MONOMER or MetaCyc_GHGZ_1984_MONOMER or MetaCyc_GHGZ_1985_MONOMER

358. MNXR17217_i, EC 2.7.7.56, 2.7.7.8
   RNA + ribonucleoside diphosphate <-> RNA + phosphate  (intracellular)
   Genes: MetaCyc_GHGZ_555_MONOMER or MetaCyc_GHGZ_2280_MONOMER

359. MNXR62120_i
   H2O + 2'-deoxyribonucleoside triphosphate + an oxidized flavodoxin <-> a reduced flavodoxin + ribonucleoside triphosphate  (intracellular)
   Genes: MetaCyc_GHGZ_2341_MONOMER

360. MNXR24364_i
   H2O + an oxidized flavodoxin + dUTP(3-) <-> UTP (3-) + a reduced flavodoxin  (intracellular)

361. MNXR24363_i
   H2O + dCTP(3-) + an oxidized flavodoxin <-> a reduced flavodoxin + CTP(3-)  (intracellular)

362. RXN-13837
   7-oxoheptanoyl-[acyl-carrier-protein]: + an oxidized flavodoxin + H2O <-> a pimelyl-[acp] + a reduced flavodoxin + H(+)  (intracellular)

363. RXN-13834
   acyl-[acyl-carrier protein] + 2 a reduced flavodoxin + 3 dioxygen <-> a pimelyl-[acp] + an n-alkanal + 2 an oxidized flavodoxin + 3 H2O + H(+)  (intracellular)

364. RXN-13991
   a 7,8-dihydroxy-long-chain acyl-[acp]: + dioxygen + a reduced flavodoxin <-> 7-oxoheptanoyl-[acyl-carrier-protein]: + an n-alkanal + 2 H2O + an oxidized flavodoxin  (intracellular)

365. RXN-13836
   a 7-hydroxy-long-chain acyl-[acp]: + a reduced flavodoxin + dioxygen <-> a 7,8-dihydroxy-long-chain acyl-[acp]: + an oxidized flavodoxin + H2O  (intracellular)

366. RXN-13835
   acyl-[acyl-carrier protein] + a reduced flavodoxin + dioxygen <-> a 7-hydroxy-long-chain acyl-[acp]: + an oxidized flavodoxin + H2O  (intracellular)

367. MNXR24365_i
   H2O + dATP + an oxidized flavodoxin <-> ATP + a reduced flavodoxin  (intracellular)

368. MNXR24366_i
   H2O + dGTP(3-) + an oxidized flavodoxin <-> a reduced flavodoxin + GTP  (intracellular)

369. MNXR63932_i, EC 2.7.7.41
   H(+) + a 1,2-diacylglycerol-3-phosphate + CTP(3-) <-> diphosphate(3-) + a CDP-2,3,4-saturated-diacylglycerol  (intracellular)
   Genes: MetaCyc_GHGZ_1801_MONOMER

370. MNXR20434_i, EC 2.7.7.42
   ATP + a glutamine synthase <-> diphosphate(3-) + adenylyl-glutamine synthase  (intracellular)
   Genes: MetaCyc_GHGZ_283_MONOMER

371. MNXR63860_i, EC 2.7.7.77
   H(+) + MoO2-molybdopterin cofactor + GTP <-> diphosphate(3-) + Mo(VI)-molybdopterin guanine dinucleotide  (intracellular)
   Genes: MetaCyc_GHGZ_96_MONOMER or MetaCyc_GHGZ_1810_MONOMER

372. MNXR63715_i, EC 2.5.1.39
   4-hydroxybenzoate + all-trans-Heptaprenyl diphosphate <-> diphosphate(3-) + 3-heptaprenyl-4-hydroxybenzoate  (intracellular)
   Genes: MetaCyc_GHGZ_933_MONOMER

373. MNXR56197_i, EC 2.5.1.39
   H(+) + diphosphate(3-) + 3-decaprenyl-4-hydroxybenzoate <-> 4-hydroxybenzoate + all-trans-decaprenyl diphosphate  (intracellular)
   Genes: MetaCyc_GHGZ_933_MONOMER

374. MNXR21421_i, EC 2.5.1.39
   4-hydroxybenzoate + a polyisoprenyl diphosphate <-> diphosphate(3-) + a 4-hydroxy-3-polyprenylbenzoate  (intracellular)
   Genes: MetaCyc_GHGZ_933_MONOMER

375. Deoxynucleoside triphosphate:DNA deoxynucleotidyltransferase (MNXR59141_i), EC 2.7.7.31, 2.7.7.49, 2.7.7.7
   2'-deoxyribonucleoside triphosphate + DNA <-> diphosphate(3-) + DNA  (intracellular)
   Genes: MetaCyc_GHGZ_1982_MONOMER or MetaCyc_GHGZ_2_MONOMER or MetaCyc_GHGZ_951_MONOMER or MetaCyc_GHGZ_1525_MONOMER or MetaCyc_GHGZ_1668_MONOMER or MetaCyc_GHGZ_1974_MONOMER or MetaCyc_GHGZ_2627_MONOMER

376. MNXR36856_i, EC 3.1.21.3
   ATP + DNA <-> ADP + a double stranded DNA with 5'-terminal phosphate + phosphate  (intracellular)
   Genes: MetaCyc_GHGZ_1744_MONOMER

377. MNXR36914_i, EC 3.2.2.23
   DNA + 2,6-diamino-5-formamido-4-hydroxypyrimidine <-> a DNA containing ring-opened 7-methylguanine + H2O  (intracellular)
   Genes: MetaCyc_GHGZ_1237_MONOMER

378. MNXR36846_i, EC 3.1.11.2
   DNA <-> DNA + a nucleoside monophosphate  (intracellular)
   Genes: MetaCyc_GHGZ_1702_MONOMER

379. RXN0-7023
   RNase R degradation substrate RNA: + H2O <-> a nucleoside monophosphate + a diribonucleotide:  (intracellular)
   Genes: MetaCyc_GHGZ_1150_MONOMER

380. MNXR38001_i, EC 3.1.13.5
   a tRNA precursor with a 5' extension and a short 3' extension <-> a tRNA precursor with a 5' extension + a nucleoside monophosphate  (intracellular)

381. MNXR37999_i, EC 2.7.7.56
   ribonucleoside diphosphate + a tRNA precursor with a 5' extension <-> a tRNA precursor with a 5' extension and a short 3' extension + phosphate  (intracellular)
   Genes: MetaCyc_GHGZ_555_MONOMER

382. MNXR24313_i, EC 3.1.26.12
   a polycistronic tRNA precursor <-> a tRNA precursor with a 5' extension and a short 3' extension + a polycistronic tRNA precursor  (intracellular)

383. MNXR37998_i, EC 3.1.13.1
   a tRNA precursor with a 5' extension and a long 3' trailer <-> a tRNA precursor with a 5' extension and a short 3' extension + a nucleoside monophosphate  (intracellular)
   Genes: MetaCyc_GHGZ_2280_MONOMER

384. MNXR19665_i, EC 3.1.26.5
   a tRNA precursor with a 5' extension and a short 3' extension <-> a single-stranded RNA + a tRNA precursor with a short 3' extension  (intracellular)
   Genes: MetaCyc_GHGZ_841_MONOMER

385. MNXR19663_i, EC 3.1.26.3
   RNase III mRNA processing substrate <-> RNase III processing product mRNA + 2 a single-stranded RNA  (intracellular)
   Genes: MetaCyc_GHGZ_587_MONOMER

386. MNXR24308_i, EC 3.1.26.5
   a tRNA precursor with a 5' extension <-> a single-stranded RNA + an uncharged tRNA  (intracellular)

387. MNXR38000_i, EC 2.7.7.56
   ribonucleoside diphosphate + an uncharged tRNA <-> a tRNA precursor with a short 3' extension + phosphate  (intracellular)
   Genes: MetaCyc_GHGZ_555_MONOMER

388. MNXR38002_i, EC 3.1.13.5
   a tRNA precursor with a short 3' extension <-> an uncharged tRNA + a nucleoside monophosphate  (intracellular)

389. MNXR37944_i, EC 3.1.13.1
   a tRNA precursor with a 5' extension and a long 3' trailer <-> a tRNA precursor with a 5' extension + a nucleoside monophosphate  (intracellular)
   Genes: MetaCyc_GHGZ_1150_MONOMER

390. MNXR61637_i, EC 3.1.11.6
   H2O + single-stranded DNA <-> a single-stranded oligodeoxyribonucleotide + a nucleoside monophosphate  (intracellular)
   Genes: MetaCyc_GHGZ_788_MONOMER or MetaCyc_GHGZ_1657_MONOMER

391. MNXR61655_i, EC 3.1.26.4
   H2O + a RNA-DNA hybrid <-> DNA + a nucleoside monophosphate  (intracellular)
   Genes: MetaCyc_GHGZ_2005_MONOMER or MetaCyc_GHGZ_2175_MONOMER

392. MNXR24306_i, EC 3.1.26.12
   a polycistronic tRNA precursor <-> a polycistronic tRNA precursor + a tRNA precursor with a 5' extension and a long 3' trailer  (intracellular)

393. CTP:N-acylneuraminate cytidylyltransferase (MNXR57146_i), EC 2.7.7.43
   diphosphate(3-) + CMP-N-acyl-beta-neuraminate <-> N-acylneuraminate + CTP(3-)  (intracellular)
   Genes: MetaCyc_GHGZ_889_MONOMER

394. MNXR63849_i, EC 2.7.7.43
   H(+) + diphosphate(3-) + CMP-N-acetyl-beta-neuraminate <-> CTP(3-) + N-acetylneuraminate  (intracellular)

395. MNXR62044_i, EC 2.5.1.56
   H2O + N-acetyl-alpha-D-mannosamine + phosphoenolpyruvate <-> phosphate + N-acetylneuraminate  (intracellular)
   Genes: MetaCyc_GHGZ_886_MONOMER

396. ATP:streptomycin 3''-adenylyltransferase (MNXR4690_i), EC 2.7.7.47
   diphosphate(3-) + 3''-adenylylstreptomycin(2+) <-> streptomycin(3+) + ATP  (intracellular)
   Genes: MetaCyc_GHGZ_13_MONOMER

397. MNXR22341_i, EC 6.2.1.3
   diphosphate(3-) + AMP + 3-[(3aS,4S,7aS)-7a-methyl-1,5-dioxo-octahydro-1H-inden-4-yl]propanoyl-CoA <-> CoA + ATP + 9,17-dioxo-1,2,3,4,10,19-hexanorandrostan-5-oate  (intracellular)

398. MNXR24870_i, EC 2.7.7.59
   diphosphate(3-) + a uridylylated PII protein <-> a PII protein + UTP (3-)  (intracellular)
   Genes: MetaCyc_GHGZ_868_MONOMER

399. GTP:GTP guanylyltransferase (MNXR8828_i), EC 2.7.7.65
   2 diphosphate(3-) + c-di-GMP(2-) <-> 2 GTP  (intracellular)
   Genes: MetaCyc_GHGZ_27_MONOMER or MetaCyc_GHGZ_67_MONOMER or MetaCyc_GHGZ_537_MONOMER or MetaCyc_GHGZ_634_MONOMER or MetaCyc_GHGZ_959_MONOMER or MetaCyc_GHGZ_992_MONOMER or MetaCyc_GHGZ_1499_MONOMER or MetaCyc_GHGZ_1649_MONOMER or MetaCyc_GHGZ_1710_MONOMER or MetaCyc_GHGZ_1915_MONOMER or MetaCyc_GHGZ_1924_MONOMER or MetaCyc_GHGZ_2047_MONOMER or MetaCyc_GHGZ_2466_MONOMER or MetaCyc_GHGZ_2536_MONOMER or MetaCyc_GHGZ_2601_MONOMER

400. ATP:nucleoside-diphosphate phosphotransferase (MNXR8314_i), EC 2.7.4.6
   H(+) + ATP + ribonucleoside diphosphate <-> ribonucleoside triphosphate + ADP  (intracellular)
   Genes: MetaCyc_GHGZ_1930_MONOMER

401. MNXR64196_i, EC 2.3.1.117
   H2O + (S)-2,3,4,5-tetrahydrodipicolinate(2-) + succinyl-CoA <-> CoA + L-2-succinylamino-6-oxoheptanedioate(3-)  (intracellular)
   Genes: MetaCyc_GHGZ_778_MONOMER

402. MNXR62033_i, EC 5.4.99.2
   (R)-methylmalonyl-CoA <-> succinyl-CoA  (intracellular)
   Genes: MetaCyc_GHGZ_2408_MONOMER

403. Itaconate:CoA ligase (GDP-forming) (MNXR55661_i), EC 6.2.1.4
   H(+) + CoA + itaconate(2-) + GTP <-> itaconyl-CoA(5-) + GDP(2-) + phosphate  (intracellular)
   Genes: MetaCyc_GHGZ_309_MONOMER

404. MNXR55552_i, EC 2.7.6.5
   H(+) + guanosine 3',5'-bis(diphosphate) + AMP <-> ATP + GDP(2-)  (intracellular)
   Genes: MetaCyc_GHGZ_2390_MONOMER

405. MNXR63988_i, EC 1.17.4.-
   H2O + dGDP + an oxidized NrdH glutaredoxin-like protein <-> GDP(2-) + a reduced NrdH glutaredoxin-like protein  (intracellular)

406. MNXR63986_i, EC 1.17.4.-
   UDP + a reduced NrdH glutaredoxin-like protein <-> H2O + dUDP + an oxidized NrdH glutaredoxin-like protein  (intracellular)

407. MNXR62119_i, EC 1.17.4.-
   CDP + an oxidized NrdH glutaredoxin-like protein <-> H2O + dCDP + a reduced NrdH glutaredoxin-like protein  (intracellular)

408. MNXR63987_i, EC 1.17.4.-
   H2O + dADP + an oxidized NrdH glutaredoxin-like protein <-> ADP + a reduced NrdH glutaredoxin-like protein  (intracellular)

409. MNXR57541_i, EC 2.1.1.221
   H(+) + S-adenosyl-L-homocysteine + N1-methylguanine9 in tRNA <-> guanine9 in tRNA + S-adenosyl-L-methionine  (intracellular)
   Genes: MetaCyc_GHGZ_2621_MONOMER

410. MNXR57540_i, EC 2.1.1.228
   H(+) + S-adenosyl-L-homocysteine + N1-methylguanine37 in tRNA <-> guanine37 in tRNA + S-adenosyl-L-methionine  (intracellular)
   Genes: MetaCyc_GHGZ_2621_MONOMER

411. S-Adenosyl-L-methionine:unsaturated-phospholipid methyltransferase (cyclizing) (MNXR19362_i), EC 2.1.1.79
   H(+) + S-adenosyl-L-homocysteine + a phospholipid cyclopropane fatty acid <-> a phospholipid olefinic fatty acid + S-adenosyl-L-methionine  (intracellular)
   Genes: MetaCyc_GHGZ_2020_MONOMER

412. MNXR23192_i
   H(+) + HSO(3)(-) <-> HSO(3)(-)  (intracellular)